Pyrimidine metabolism in an organism or community that the file does not name
Subsystem of ML_bin_26_pep (JianfengLiu1/Biohydrogen_GEMs_iMeta), a genome-scale metabolic model of an organism or community that the file does not name. It holds 17 reactions and 4 genes.
The model file names no subsystems; reactions are grouped by the subsystem or pathway that their identifiers have in BiGG, VMH, KEGG or MetaCyc, so a group may be only a fragment of its pathway.

1. Beta-ureidopropionase, EC 3.5.1.6
   N-Carbamoyl-beta-alanine + H2O + 2 H+ => Beta-Alanine + CO2 + Ammonium  (cytosol)
   Genes: ML_bin_26_GM001683

2. DATP:uridine 5'-phosphotransferase, EC 2.7.1.48
   DATP + Uridine => DADP + H+ + UMP  (cytosol)
   Genes: ML_bin_26_GM000779

3. DCMP deaminase, EC 3.5.4.12
   DCMP + H2O + H+ => DUMP + Ammonium  (cytosol)
   Genes: ML_bin_26_GM000985

4. DCTP:uridine 5'-phosphotransferase, EC 2.7.1.48
   DCTP + Uridine => DCDP + H+ + UMP  (cytosol)
   Genes: ML_bin_26_GM000779

5. DGTP:uridine 5'-phosphotransferase, EC 2.7.1.48
   DGTP + Uridine => DGDP + H+ + UMP  (cytosol)
   Genes: ML_bin_26_GM000779

6. DTTP:uridine 5'-phosphotransferase, EC 2.7.1.48
   DTTP + Uridine => DTDP + H+ + UMP  (cytosol)
   Genes: ML_bin_26_GM000779

7. DUTP:uridine 5'-phosphotransferase, EC 2.7.1.48
   DUTP + Uridine => DUDP + H+ + UMP  (cytosol)
   Genes: ML_bin_26_GM000779

8. DUTP:cytidine 5'-phosphotransferase, EC 2.7.1.48
   Cytidine + DUTP <=> CMP + DUDP + H+  (cytosol)
   Genes: ML_bin_26_GM000779

9. Pyrimidine-nucleoside phosphorylase (cytosine), EC 2.4.2.2
   Cytosine + Alpha-D-Ribose 1-phosphate <=> Cytidine + Phosphate  (cytosol)
   Genes: ML_bin_26_GM002482

10. DATP:cytidine 5'-phosphotransferase, EC 2.7.1.48
   Cytidine + DATP => CMP + DADP + H+  (cytosol)
   Genes: ML_bin_26_GM000779

11. DCTP:cytidine 5'-phosphotransferase, EC 2.7.1.48
   Cytidine + DCTP => CMP + DCDP + H+  (cytosol)
   Genes: ML_bin_26_GM000779

12. DGTP:cytidine 5'-phosphotransferase, EC 2.7.1.48
   Cytidine + DGTP => CMP + DGDP + H+  (cytosol)
   Genes: ML_bin_26_GM000779

13. DTTP:cytidine 5'-phosphotransferase, EC 2.7.1.48
   Cytidine + DTTP => CMP + DTDP + H+  (cytosol)
   Genes: ML_bin_26_GM000779

14. ITP:cytidine 5'-phosphotransferase, EC 2.7.1.48
   Cytidine + ITP => CMP + H+ + IDP  (cytosol)
   Genes: ML_bin_26_GM000779

15. UTP:cytidine 5'-phosphotransferase, EC 2.7.1.48
   Cytidine + UTP => CMP + H+ + UDP  (cytosol)
   Genes: ML_bin_26_GM000779

16. Uridine kinase (ITP:Uridine), EC 2.7.1.48
   ITP + Uridine => H+ + IDP + UMP  (cytosol)
   Genes: ML_bin_26_GM000779

17. UTP:uridine 5'-phosphotransferase, EC 2.7.1.48
   Uridine + UTP => H+ + UDP + UMP  (cytosol)
   Genes: ML_bin_26_GM000779

Genes: ML_bin_26_GM001683, ML_bin_26_GM000779, ML_bin_26_GM000985, ML_bin_26_GM002482